Valine, leucine and isoleucine biosynthesis in Neisseria meningitidis M7124
Subsystem of 1095685.4 (emmamglass/PATHGENN), a genome-scale metabolic model of Neisseria meningitidis M7124. It holds 17 reactions and 12 genes.
The model file names no subsystems; reactions are grouped by the subsystem or pathway that their identifiers have in BiGG, VMH, KEGG or MetaCyc, so a group may be only a fragment of its pathway.
Identifiers like nmc:NMC1497 are KEGG genes, often of other species, which seem to stand in for this genome's matching genes.

- 2 Pyruvate + H+ -> CO2 + (2S)-2-hydroxy-2-methyl-3-oxobutanoate in the cytosol. (S)-2-acetolactate pyruvate-lyase (carboxylating) (EC 2.2.1.6, 4.1.3.18), encoded by nmc:NMC1497 or rub:GBA63_11955 or nme:NMB1576.
- NADPH + H+ + (2S)-2-hydroxy-2-methyl-3-oxobutanoate <-> NADP + (2R)-2,3-dihydroxy-3-methylbutanoate in the cytosol. (R)-2,3-Dihydroxy-3-methylbutanoate:NADP+ oxidoreductase (isomerizing) (EC 1.1.1.86), encoded by nme:NMB1574.
- (2R)-2,3-dihydroxy-3-methylbutanoate -> H2O + 3-Methyl-2-oxobutanoate in the cytosol. (R)-2,3-Dihydroxy-3-methylbutanoate hydro-lyase (EC 4.2.1.9), encoded by nmd:NMBG2136_1074.
- Pyruvate + L-Valine <-> L-Alanine + 3-Methyl-2-oxobutanoate in the cytosol. Valine--Pyruvate Aminotransferase (EC 2.6.1.66), encoded by nmd:NMBG2136_1365 or lhk:LHK_02491 or nmc:NMC0395.
- H2O + Acetyl-CoA + 3-Methyl-2-oxobutanoate -> CoA + H+ + 2-Isopropylmalate in the cytosol. 2-Isopropylmalate Synthase (EC 2.3.3.13, 4.1.3.12), encoded by nmp:NMBB_1203.
- 2-Isopropylmalate <-> 2-Isopropylmaleate + H2O in the cytosol. Isopropylmalate Isomerase (EC 4.2.1.33), encoded by nmd:NMBG2136_1153 or nmd:NMBG2136_1155.
- 3-Isopropylmalate <-> H2O + 2-Isopropylmaleate in the cytosol. Isopropylmalate Isomerase (EC 4.2.1.33), encoded by nmd:NMBG2136_1153 or nmd:NMBG2136_1155.
- (2S)-2-hydroxy-2-methyl-3-oxobutanoate <-> 2-Oxo-3-hydroxyisovalerate in the cytosol. (S)-2-Acetolactate methylmutase (EC 1.1.1.86, 5.4.99.3), encoded by nme:NMB1574.
- NADP + 2,3-Dihydroxy-isovalerate <-> NADPH + H+ + 2-Oxo-3-hydroxyisovalerate in the cytosol. (R)-2,3-Dihydroxy-3-methylbutanoate:NADP+ oxidoreductase (EC 1.1.1.86), encoded by nme:NMB1574.
- D-Citramalate <-> H2O + Citraconate in the cytosol. (R)-2-Methylmalate Hydro-Lyase (EC 4.2.1.35), encoded by nmd:NMBG2136_1153 or nmd:NMBG2136_1155.
- Citraconate + H2O <-> D-erythro-3-Methylmalate in the cytosol. 2-methylmaleate hydratase, encoded by nmd:NMBG2136_1153 or nmd:NMBG2136_1155.
- NAD + D-erythro-3-Methylmalate -> NADH + CO2 + 2-Oxobutyrate in the cytosol. (2R,3S)-3-methylmalate:NAD+ oxidoreductase (EC 1.1.1.85), encoded by nmd:NMBG2136_1158.
- Pyruvate + H+ + 2-Oxobutyrate <-> CO2 + 2-Aceto-2-hydroxybutanoate in the cytosol. Acetolactate Synthase (EC 2.2.1.6), encoded by nmc:NMC1497 or rub:GBA63_11955 or nme:NMB1576.
- 2-Aceto-2-hydroxybutanoate <-> (R)-3-Hydroxy-3-methyl-2-oxopentanoate in the cytosol. (S)-2-Aceto-2-hydroxybutanoate:NADP+ oxidoreductase (isomerizing) (EC 1.1.1.86, 5.4.99.3), encoded by nme:NMB1574.
- NADP + 2,3-Dihydroxy-3-methylvalerate <-> NADPH + H+ + (R)-3-Hydroxy-3-methyl-2-oxopentanoate in the cytosol. (R)-2,3-Dihydroxy-3-methylpentanoate:NADP+ oxidoreductase (EC 1.1.1.86), encoded by nme:NMB1574.
- 2,3-Dihydroxy-3-methylvalerate -> H2O + 3MOP in the cytosol. Dihydroxy-Acid Dehydratase (EC 4.2.1.9), encoded by nmd:NMBG2136_1074.
- NAD + 3-Isopropylmalate <-> 2-isopropyl-3-oxosuccinate + NADH + H+ in the cytosol. (2R,3S)-3-isopropylmalate:NAD+ oxidoreductase (EC 1.1.1.85), encoded by nmd:NMBG2136_1158.